De Novo Triacylglycerol Biosynthesis TG(21:0/i-13:0/18:0) (SMP0160951)

Organism: Bos taurus
Category: Metabolite Pathway / Metabolic
Propagated by homology from SMP0035699

Summary
A triglyceride (TG, triacylglycerol, TAG, or triacylglyceride) is an ester derived from glycerol and three fatty acids. Triglycerides are the main constituents of body fat in humans and other animals, as well as vegetable fat. They are also present in the blood to enable the bidirectional transference of adipose fat and blood glucose from the liver, and are a major component of human skin oils. (Wikipedia) De novo biosynthesis of triglycerides is also known as the phosphatidic acid pathway, and it is mainly associated with the liver and adipose tissue. All membrane-localized enzymes are coloured dark green in the image. First, dihydroxyacetone phosphate (or glycerone phosphate) from glycolysis is used by the cytosolic enzyme glycerol-3-phosphate dehydrogenase [NAD(+)] to synthesize sn-glycerol 3-phosphate. Second, the mitochondrial outer membrane enzyme glycerol-3-phosphate acyltransferase esterifies an acyl-group to the sn-1 position of sn-glycerol 3-phosphate to form 1-acyl-sn-glycerol 3-phosphate (lysophosphatidic acid or LPA). The next three steps are localized to the endoplasmic reticulum membrane. The enzyme 1-acyl-sn-glycerol-3-phosphate acyltransferase converts LPA into phosphatidic acid (1,2-diacyl-sn-glycerol 3-phosphate) by esterifying an acyl-group to the sn-2 position of the glycerol backbone. Next, magnesium-dependent phosphatidate phosphatase catalyzes the conversion of phosphatidic acid into diacylglycerol. Last, the enzyme diacylglycerol O-acyltransferase synthesizes triacylglycerol from diacylglycerol and a fatty acyl-CoA.

Reactions among these elements
1. Dihydroxyacetone phosphate + NADH => Glycerol 3-phosphate + NAD; catalyst: Glycerol-3-phosphate dehydrogenase [NAD(+)], cytoplasmic (GPD1)
2. Heneicosanoyl-CoA + Glycerol 3-phosphate => Coenzyme A + LysoPA(21:0/0:0); catalyst: Glycerol-3-phosphate acyltransferase (GNPAT)
3. LysoPA(21:0/0:0) + Isotridecanoyl-CoA => Coenzyme A + PA(21:0/i-13:0); catalyst: 1-Acyl-sn-glycerol-3-phosphate acyltransferase (AGPAT1)
4. PA(21:0/i-13:0) + Water => DG(21:0/i-13:0/0:0) + Phosphate; catalyst: Phosphatidate phosphatase
5. DG(21:0/i-13:0/0:0) + Stearoyl-CoA => TG(21:0/i-13:0/18:0) + Coenzyme A; catalyst: Diacylglycerol O-acyltransferase

Proteins
Glycerol-3-phosphate dehydrogenase [NAD(+)], cytoplasmic (GPD1, Q5EA88)

Metabolites
Coenzyme A; DG(21:0/i-13:0/0:0); Dihydroxyacetone phosphate; Glycerol 3-phosphate; Heneicosanoyl-CoA; Hydrogen Ion; Isotridecanoyl-CoA; LysoPA(21:0/0:0); NAD; NADH; PA(21:0/i-13:0); Phosphate; Stearoyl-CoA; TG(21:0/i-13:0/18:0); Water

References
PMID 16305752, PMID 16276094, PMID 11860120, PMID 19393038, PMID 11827942, PMID 12077321